One subsystem of KBase model GCF_000196535.1, a genome-scale metabolic model of Mobiluncus curtisii ATCC 43063: 16 reactions and 20 genes.
The model file names no subsystems; reactions are grouped by the subsystem or pathway that their identifiers have in BiGG, VMH, KEGG or MetaCyc, so a group may be only a fragment of its pathway.

1. Cob(1)alamin transport via ABC system, EC 3.6.3.33
   H2O [cytosol] + ATP [cytosol] + Cbl [extracellular space] → ADP [cytosol] + Phosphate [cytosol] + H+ [cytosol] + Cbl [cytosol]
   Genes: HMPREF0573_RS01605

2. ATP phosphohydrolase (glycerol-3-phosphate-importing), EC 3.6.3.20, 7.6.2.j
   H2O [cytosol] + ATP [cytosol] + Glycerol-3-phosphate [extracellular space] → ADP [cytosol] + Phosphate [cytosol] + H+ [cytosol] + Glycerol-3-phosphate [cytosol]
   Genes: HMPREF0573_RS02605

3. Na+/glutamate symport
   L-Glutamate [extracellular space] + Na+ [extracellular space] ⇌ L-Glutamate [cytosol] + Na+ [cytosol]
   Genes: HMPREF0573_RS08180

4. nonpolar-amino-acid-transporting ATPase, EC 3.6.3.22
   H2O [cytosol] + ATP [cytosol] + L-Leucine [extracellular space] → ADP [cytosol] + Phosphate [cytosol] + H+ [cytosol] + L-Leucine [cytosol]
   Genes: HMPREF0573_RS01825 or HMPREF0573_RS01810 or HMPREF0573_RS01820 or HMPREF0573_RS01815

5. arginine/ornithine antiporter
   L-Arginine [extracellular space] + Ornithine [cytosol] ⇌ L-Arginine [cytosol] + Ornithine [extracellular space]
   Genes: HMPREF0573_RS09305

6. nonpolar-amino-acid-transporting ATPase, EC 3.6.3.22
   H2O [cytosol] + ATP [cytosol] + L-Methionine [extracellular space] → ADP [cytosol] + Phosphate [cytosol] + L-Methionine [cytosol] + H+ [cytosol]
   Genes: HMPREF0573_RS02960 and HMPREF0573_RS03175

7. D-methionine transport via ABC system, EC 7.4.2.j
   H2O [cytosol] + ATP [cytosol] + D-Methionine [extracellular space] → ADP [cytosol] + Phosphate [cytosol] + H+ [cytosol] + D-Methionine [cytosol]
   Genes: HMPREF0573_RS02960 and HMPREF0573_RS03175

8. ATP phosphohydrolase (disaccharide-importing), EC 3.6.3.18
   H2O [cytosol] + ATP [cytosol] + Amylotriose [extracellular space] → ADP [cytosol] + Phosphate [cytosol] + H+ [cytosol] + Amylotriose [cytosol]
   Genes: HMPREF0573_RS01295 and HMPREF0573_RS01285 and HMPREF0573_RS01290

9. Maltose-ABC transport, EC 3.6.3.18, 3.6.3.19, 3.A.1.1.-
   H2O [cytosol] + ATP [cytosol] + Maltose [extracellular space] → ADP [cytosol] + Phosphate [cytosol] + H+ [cytosol] + Maltose [cytosol]
   Genes: HMPREF0573_RS01295 and HMPREF0573_RS01285 and HMPREF0573_RS01290

10. manganese transport in via proton symport, EC 2.A.55.-.-
   Mn2+ [extracellular space] + H+ [extracellular space] → Mn2+ [cytosol] + H+ [cytosol]
   Genes: HMPREF0573_RS01860

11. monosaccharide-transporting ATPase, EC 3.6.3.17
   H2O [cytosol] + ATP [cytosol] + D-Ribose [extracellular space] → ADP [cytosol] + Phosphate [cytosol] + H+ [cytosol] + D-Ribose [cytosol]
   Genes: HMPREF0573_RS02635 and HMPREF0573_RS02640 and HMPREF0573_RS02645

12. maltohexaose transport via ABC system
   H2O [cytosol] + ATP [cytosol] + Maltohexaose [extracellular space] → ADP [cytosol] + Phosphate [cytosol] + H+ [cytosol] + Maltohexaose [cytosol]
   Genes: HMPREF0573_RS01290 or HMPREF0573_RS01285 or HMPREF0573_RS01295

13. nonpolar-amino-acid-transporting ATPase, EC 3.6.3.22
   H2O [cytosol] + ATP [cytosol] + L-Isoleucine [extracellular space] → ADP [cytosol] + Phosphate [cytosol] + H+ [cytosol] + L-Isoleucine [cytosol]
   Genes: HMPREF0573_RS01825 or HMPREF0573_RS01810 or HMPREF0573_RS01820 or HMPREF0573_RS01815

14. nonpolar-amino-acid-transporting ATPase, EC 3.6.3.22
   H2O [cytosol] + ATP [cytosol] + L-Valine [extracellular space] → ADP [cytosol] + Phosphate [cytosol] + H+ [cytosol] + L-Valine [cytosol]
   Genes: HMPREF0573_RS01825 or HMPREF0573_RS01810 or HMPREF0573_RS01820 or HMPREF0573_RS01815

15. thiamine transport via ABC system, EC 7.6.2.p
   H2O [cytosol] + ATP [cytosol] + Thiamin [extracellular space] → ADP [cytosol] + Phosphate [cytosol] + H+ [cytosol] + Thiamin [cytosol]
   Genes: HMPREF0573_RS07990 and HMPREF0573_RS07995 and HMPREF0573_RS08000

16. D-glucose transport via PEP:Pyr PTS
   D-Glucose [extracellular space] + Phosphoenolpyruvate [cytosol] → Pyruvate [cytosol] + D-glucose-6-phosphate [cytosol]

Genes: HMPREF0573_RS01605, HMPREF0573_RS02605, HMPREF0573_RS08180, HMPREF0573_RS01825, HMPREF0573_RS01810, HMPREF0573_RS01820, HMPREF0573_RS01815, HMPREF0573_RS09305, HMPREF0573_RS02960, HMPREF0573_RS03175, HMPREF0573_RS01295, HMPREF0573_RS01285, HMPREF0573_RS01290, HMPREF0573_RS01860, HMPREF0573_RS02635, HMPREF0573_RS02640, HMPREF0573_RS02645, HMPREF0573_RS07990, HMPREF0573_RS07995, HMPREF0573_RS08000

Subsystem: Transport, Inner Membrane